A KEGG organism pathway
Organism: Corynebacterium ulcerans 05146 (Prokaryotes > Bacteria > Actinomycetota > Corynebacterium)
Genes are placed on KEGG's reference pathway by orthology. The organism may not use every step.

[Reaction sequence 1 (genes listed for only part of it)]
(1) Pyruvate => (R)-2-Methylmalate. Reaction R07399. No gene is listed for this step.
(2) (R)-2-Methylmalate <=> 2-Methylmaleate. (R)-2-Methylmalate <=> 2-Methylmaleate + H2O (R03896, EC 4.2.1.35). Catalysed by 3-isopropylmalate/(R)-2-methylmalate dehydratase large subunit: leuC (Cul05146_1038); 3-isopropylmalate/(R)-2-methylmalate dehydratase small subunit: leuD (Cul05146_1039).
(3) 2-Methylmaleate <=> D-erythro-3-Methylmalate. 2-Methylmaleate + H2O <=> D-erythro-3-Methylmalate (R03898, EC 4.2.1.35). Catalysed by 3-isopropylmalate/(R)-2-methylmalate dehydratase large subunit: leuC; 3-isopropylmalate/(R)-2-methylmalate dehydratase small subunit: leuD.
(4) D-erythro-3-Methylmalate <=> 2-Oxobutanoate. 2-Oxobutanoate + CO2 + NADH + H+ <=> D-erythro-3-Methylmalate + NAD+ (R00994, EC 1.1.1.85). Catalysed by 3-isopropylmalate dehydrogenase: leuB (Cul05146_1015).

[Further reactions]
Pyruvate => (S)-2-Acetolactate. (S)-2-Acetolactate + CO2 <=> 2 Pyruvate (R00226, EC 2.2.1.6). Catalysed by acetolactate synthase I/II/III large subunit: ilvB (Cul05146_1007); acetolactate synthase I/III small subunit: ilvN (Cul05146_1008).
(S)-2-Acetolactate => (R)-Acetoin. (S)-2-Acetolactate <=> (R)-Acetoin + CO2 (R02948, EC 4.1.1.5). Catalysed by acetolactate decarboxylase: alsD (Cul05146_0896).

[Compounds on the reference map, across all species]
Pyruvate; Acetyl-CoA; L-Glutamate; 2-Oxoglutarate; Acetate; Glyoxylate; Propanoyl-CoA; 2-Oxobutanoate; cis-Aconitate; Itaconate; Itaconyl-CoA; 4-Methylene-L-glutamate; (R)-Acetoin; (3S)-Citramalyl-CoA; 4-Methylene-L-glutamine; Mesaconate; 2-Methylmaleate; trans-Aconitate; (R)-2-Methylmalate; (S)-2-Methylmalate; 2-Hydroxyglutarate; Propanoyl phosphate; L-threo-3-Methylaspartate; (S)-2-Acetolactate; L-erythro-3-Methylmalyl-CoA; 2-Methylfumaryl-CoA; L-threo-3-Methylmalate; Methyloxaloacetate; D-threo-3-Methylmalate; D-erythro-3-Methylmalate; Parapyruvate; 4-Hydroxy-4-methylglutamate; 4-Methylene-2-oxoglutarate; 4-Methyl-L-glutamate; 2-Hydroxyparaconate

This pathway is C5-Branched dibasic acid metabolism - Corynebacterium ulcerans 05146.
KEGG pathway cuz00660
Class: Metabolism > Carbohydrate metabolism

[Related pathways]
Glycolysis / Gluconeogenesis; Citrate cycle (TCA cycle); Alanine, aspartate and glutamate metabolism; Valine, leucine and isoleucine biosynthesis; Pyruvate metabolism; Propanoate metabolism; Nicotinate and nicotinamide metabolism
